One subsystem of iCHO_K1_used (KontoravdiLab/Bilevel-strain-design), a genome-scale metabolic model of an organism or community that the file does not name: 30 reactions and 26 genes.

reaction | equation | compartment | EC | gene rule | PMID
sphingoid base-phosphate phosphatase (sphinganine 1-phosphatase), endoplasmic reticulum | H2O + (2S,3R)-2-azaniumyl-3-hydroxyoctadecyl phosphate -> hydrogenphosphate + sphinganine(1+) | endoplasmic reticulum | 3.1.3, 3.1.3.-, 3.1.3.4 | 100766871 | -
sphingoid base-phosphate phosphatase (sphinganine 1-phosphatase), endoplasmic reticulum | H2O + sphingosine 1-phosphate(1-) -> hydrogenphosphate + sphingosine(1+) | endoplasmic reticulum | 3.1.3.4 | 100766871 | -
serine C-palmitoyltransferase | proton + L-serine + Palmitoyl-CoA (n-C16:0CoA) -> Coenzyme A + CO2 + (2S)-1-hydroxy-3-oxooctadecan-2-aminium | cytosol | 2.3.1.50 | 100689326 and 100689415 | -
3-Dehydrosphinganine reductase | proton + NADPH(-4) + (2S)-1-hydroxy-3-oxooctadecan-2-aminium -> NADP(-3) + sphinganine(1+) | cytosol | 1.1.1.102 | 100774578 | -
dihydroceramide desaturase | NADP(-3) + dihydroceramide -> proton + NADPH(-4) + N-acylsphingosine | cytosol | - | (100753569) or (100771298) | -
Sphingomyelin synthase (cho) | N-acylsphingosine + Phosphatidylcholine -> sphingomyelin betaine + diglyceride | cytosol | - | (100766719) or (100760913) | -
sphingomyelin phosphodiesterase | H2O + sphingomyelin betaine -> proton + N-acylsphingosine + choline phosphate(1-) | cytosol | - | (100753418) or (100771550) | -
S-Adenosyl-L-methionine:phosphodimethylethanolamine N-methyltransferase Glycerophospholipid metabolism EC:2.1.1.103 | S-Adenosyl-L-methionine + Phosphodimethylethanolamine <-> choline phosphate(1-) + S-Adenosyl-L-homocysteine | cytosol | 2.1.1.103 | - | -
S-Adenosyl-L-methionine:methylethanolamine phosphate N-methyltransferase Glycerophospholipid metabolism EC:2.1.1.103 | S-Adenosyl-L-methionine + N-methylethanolaminium phosphate(1-) <-> 2 proton + S-Adenosyl-L-homocysteine + Phosphodimethylethanolamine | cytosol | 2.1.1.103 | - | -
Ceramide glucosyltransferase | UDPglucose + N-acylsphingosine -> proton + UDP + D-glucosyl-N-acylsphingosine | cytosol | 2.4.1.80 | 100689432 | -
Glucosylceramidase | H2O + D-glucosyl-N-acylsphingosine -> D-glucose + N-acylsphingosine | cytosol | 3.2.1.45, 3.2.1.62 | (100756635) or (100772646) | -
Ceramide kinase | ATP(4-) + N-acylsphingosine -> proton + ADP(3-) + ceramide 1-phosphate(2-) | cytosol | 2.7.1.138 | 100763715 | -
sphingomyelin deacylase | H2O + sphingomyelin betaine -> sphingosylphosphorylcholine + R total | cytosol | - | - | -
sphingomyelinase | H2O + sphingosylphosphorylcholine -> proton + sphingosine(1+) + choline phosphate(1-) | cytosol | - | - | -
sphingosine kinase 2 | ATP(4-) + sphingosine(1+) -> proton + ADP(3-) + sphingosine 1-phosphate(1-) | cytosol | 2.7.1.91 | (100774790) or (100762053) | -
sphinganine-1-phosphate palmitaldehyde-lyase Sphingolipid metabolism EC:4.1.2.27 | sphingosine 1-phosphate(1-) -> O-phosphonatoethanaminium(1-) + Hexadecenal | cytosol | - | - | -
hexadecanal:NADP+ delta2-oxidoreductase EC:1.3.1.27 | proton + NADPH(-4) + Hexadecenal -> NADP(-3) + hexadecanal | cytosol | - | - | -
dihydrosphingosine N-acyltransferase | R total Coenzyme A + sphinganine(1+) -> proton + Coenzyme A + dihydroceramide | cytosol | - | 100770521 | -
dihydroceramide desaturase | dihydroceramide + Flavin adenine dinucleotide oxidized -> N-acylsphingosine + Flavin adenine dinucleotide reduced | cytosol | - | - | -
RE2675 | O2 + proton + NADH(2-) + dihydroceramide -> NAD(1-) + 2 H2O + N-acylsphingosine | cytosol | - | 100753569 | -
sphingolipid long chain base kinase (sphinganine) | ATP(4-) + sphinganine(1+) -> proton + ADP(3-) + (2S,3R)-2-azaniumyl-3-hydroxyoctadecyl phosphate | cytosol | 2.7.1.91 | (100774790) or (100762053) | -
3-sn-phosphatidate phosphohydrolase Sphingolipid metabolism EC:3.1.3.4 | H2O + (2S,3R)-2-azaniumyl-3-hydroxyoctadecyl phosphate -> hydrogenphosphate + sphinganine(1+) | cytosol | - | - | -
sphingomyelin phosphodiesterase 3, neutral membrane (neutral sphingomyelinase II) | H2O + sphingomyelin betaine -> N-acylsphingosine + choline phosphate(1-) + proton | lysosome | - | 100760557 | -
N-acylsphingosine amidohydrolase | H2O + N-acylsphingosine -> R total + sphingosine(1+) | lysosome | - | 100771068 | -
Ceramide glucosyltransferase | N-acylsphingosine + UDPglucose -> proton + UDP + D-glucosyl-N-acylsphingosine | endoplasmic reticulum | 2.4.1.80 | - | -
galactosidase, alpha | H2O + Digalactosylceramide -> D-Galactose + D-galactosyl-N-acylsphingosine | lysosome | - | 100752709 | -
Galactocerebrosidase | H2O + D-galactosyl-N-acylsphingosine -> D-Galactose + N-acylsphingosine | lysosome | - | 100751905 | -
Beta-galactosidase | H2O + galactosyl glucosyl ceramide -> D-Galactose + D-glucosyl-N-acylsphingosine | lysosome | - | (100753973 and 100767446 and 100689373 and 100772055) or (100767446 and 100772055) | -
Glucosylceramidase | H2O + D-glucosyl-N-acylsphingosine -> D-glucose + N-acylsphingosine | lysosome | 3.2.1.45, 3.2.1.62 | 100756635 | -
Sphingosine-1-phosphate lyase | H2O + sphingosine 1-phosphate(1-) -> proton + Hexadecanoate (n-C16:0) + O-phosphonatoethanaminium(1-) | endoplasmic reticulum | - | 100761441 | -

Subsystem: SPHINGOLIPID METABOLISM